ecoli_k12 (kshitijtandon/fisabio-gapseq-workshop): beta-alanine degradation II
Organism: an organism or community that the file does not name
3 reactions and 1 gene.

1. 3-Oxopropanoate:NAD+ oxidoreductase (decarboxylating, CoA-acetylating) (rxn00501_c0), EC 1.2.1.18
   NAD + CoA + 3-Oxopropanoate → CO2 + NADH + Acetyl-CoA  (cytosol)
   Genes: NP_415903.4

2. 3-Oxopropanoate:NADP+ oxidoreductase (decarboxylating, CoA-acetylating) (rxn00502_c0), EC 1.2.1.18
   NADP + CoA + 3-Oxopropanoate → CO2 + NADPH + Acetyl-CoA  (cytosol)
   Genes: NP_415903.4

3. 3-oxopropanoate:NADP+ oxidoreductase (CoA-malonylating) (rxn00532_c0), EC 1.2.1.18
   NADP + CoA + 3-Oxopropanoate ⇌ H+ + NADPH + Malonyl-CoA  (cytosol)
   Genes: NP_415903.4